# Metabolic pathways - Poecilia latipinna (sailfin molly) (part 9 of 13)
KEGG pathway plai01100
Organism: Poecilia latipinna (sailfin molly) (Eukaryotes > Animals > Fishes > other Teleostei)
The steps and any description are KEGG's general ones. This genome's genes are matched to them by orthology.

## Further reactions
- Heme <=> Heme O. Heme + H2O + trans,trans-Farnesyl diphosphate <=> Heme O + Diphosphate (R07411, EC 2.5.1.141). Catalysed by heme o synthase: cox10 (106961441).
- Heme O <=> Heme A. Heme O + H2O + 2 Acceptor <=> Heme A + 2 Reduced acceptor (R07412, EC 1.17.99.9). Catalysed by heme a synthase: cox15 (106947281).
- L-Proline <=> Hydroxyproline. L-Proline + 2-Oxoglutarate + Oxygen <=> Hydroxyproline + Succinate + CO2 (R01252, EC 1.14.11.2). Catalysed by prolyl 4-hydroxylase: p4ha1b (106934970), 106937808, p4ha3 (106952791), p4ha2 (106959881).
- Hydroxyproline <=> L-1-Pyrroline-3-hydroxy-5-carboxylate. Hydroxyproline + NAD+ <=> L-1-Pyrroline-3-hydroxy-5-carboxylate + NADH + H+ (R03291, EC 1.5.1.2). Catalysed by pyrroline-5-carboxylate reductase: pycr1b, pycr3, pycr1a.
- Hydroxyproline <=> L-1-Pyrroline-3-hydroxy-5-carboxylate. Hydroxyproline + NADP+ <=> L-1-Pyrroline-3-hydroxy-5-carboxylate + NADPH + H+ (R03293, EC 1.5.1.2). Catalysed by pyrroline-5-carboxylate reductase: pycr1b, pycr3, pycr1a.
- Hydroxyproline <=> L-1-Pyrroline-3-hydroxy-5-carboxylate. Hydroxyproline + Quinone <=> L-1-Pyrroline-3-hydroxy-5-carboxylate + Hydroquinone (R03295, EC 1.5.5.3). Catalysed by hydroxyproline dehydrogenase: prodh2 (106956243).
- alpha-D-Ribose 1-phosphate <=> D-Ribose 5-phosphate (R01057, EC 5.4.2.2, 5.4.2.7). Catalysed by phosphoglucomutase: 106941839, pgm1; phosphoglucomutase / phosphopentomutase: pgm2.
- UMP <=> UTP. UTP + H2O <=> UMP + Diphosphate (R00662, EC 3.6.1.9, 3.6.1.-). Catalysed by ectonucleotide pyrophosphatase/phosphodiesterase family member 1/3: enpp1, 106960148, 106962562; putative bifunctional nucleoside triphosphate pyrophosphatase / methyltransferase: asmtl.
- UMP <=> Uridine. UMP + H2O <=> Uridine + Orthophosphate (R00963, EC 3.1.3.5). Catalysed by 5'-nucleotidase: nt5c2a, 106939048, nt5c1aa, nt5c2b, 106952280, nt5m, nt5c2l1, 106962956; 5'-nucleotidase: nt5e.
- UMP <=> Uridine. UTP + Uridine <=> UDP + UMP (R00967). Catalysed by uridine kinase: uck2a, 106941617, uckl1a, uck1, uck2b, uckl1b.
- UMP <=> Uridine. GTP + Uridine <=> GDP + UMP (R00968, EC 2.7.1.48). Catalysed by uridine kinase: uck2a, 106941617, uckl1a, uck1, uck2b, uckl1b.
- UMP <=> Uridine. ITP + Uridine <=> IDP + UMP (R00970). Catalysed by uridine kinase: uck2a, 106941617, uckl1a, uck1, uck2b, uckl1b.
- UMP <=> Uridine. dGTP + Uridine <=> dGDP + UMP (R01880). Catalysed by uridine kinase: uck2a, 106941617, uckl1a, uck1, uck2b, uckl1b.
- UMP <=> Uridine. dTTP + Uridine <=> dTDP + UMP (R02097). Catalysed by uridine kinase: uck2a, 106941617, uckl1a, uck1, uck2b, uckl1b.
- UMP <=> Uridine. dCTP + Uridine <=> dCDP + UMP (R02327). Catalysed by uridine kinase: uck2a, 106941617, uckl1a, uck1, uck2b, uckl1b.
- UMP <=> Uridine. dUTP + Uridine <=> dUDP + UMP (R02332). Catalysed by uridine kinase: uck2a, 106941617, uckl1a, uck1, uck2b, uckl1b.
- Riboflavin <=> FMN. FMN + H2O <=> Riboflavin + Orthophosphate (R00548, EC 3.1.3.2). Catalysed by tartrate-resistant acid phosphatase type 5: acp5a (106936064); low molecular weight phosphotyrosine protein phosphatase: acp1; lysosomal acid phosphatase: 106960621, 106960622.
- FAD <=> FMN. FAD + H2O <=> AMP + FMN (R00160, EC 3.6.1.9). Catalysed by ectonucleotide pyrophosphatase/phosphodiesterase family member 1/3: enpp1, 106960148, 106962562.
- Thiamin diphosphate <=> Thiamin monophosphate. Thiamin diphosphate + H2O <=> Thiamin monophosphate + Orthophosphate (R00615, EC 3.6.1.15). Catalysed by nucleoside-triphosphatase: ntpcr.
- Thiamin diphosphate <=> Thiamin triphosphate. Thiamin triphosphate + H2O <=> Thiamin diphosphate + Orthophosphate (R00618, EC 3.6.1.28). Catalysed by thiamine-triphosphatase: thtpa (106963437).
- Thiamin diphosphate <=> Thiamin triphosphate. Thiamin diphosphate + ADP <=> Thiamin triphosphate + AMP (R11319, EC 2.7.4.3). Catalysed by adenylate kinase: ak5, 106940498, ak8, 106942803, 106943733, ak4, ak2, 106959016, ak7b.
- 1-Phosphatidyl-D-myo-inositol <=> Inositol 1-phosphate. 1-Phosphatidyl-D-myo-inositol + H2O <=> Inositol 1-phosphate + 1,2-Diacyl-sn-glycerol (R03332, EC 3.1.4.11, 4.6.1.13). Catalysed by phosphatidylinositol phospholipase C, gamma-1: 106937578, plcg1; 1-phosphatidylinositol phosphodiesterase: 106958711; phosphatidylinositol phospholipase C, delta: 106934656, plcd4, 106948888, 106948889, plcd3a, 106960990, 106964748; phosphatidylinositol phospholipase C, beta: plcb1, plcb3, plcb2, plcb4b; phosphatidylinositol phospholipase C, gamma-2: plcg2; phosphatidylinositol phospholipase C, epsilon: 106936294; phosphatidylinositol phospholipase C, zeta: 106959108; phosphatidylinositol phospholipase C, eta: plch2a, plch2b, 106963346.
- Inositol 1-phosphate <=> myo-Inositol. Inositol 1-phosphate + H2O <=> myo-Inositol + Orthophosphate (R01185, EC 3.1.3.25). Catalysed by myo-inositol-1(or 4)-monophosphatase: 106935190, 106947338, impa1.
- myo-Inositol + CDP-diacylglycerol <=> 1-Phosphatidyl-D-myo-inositol. CDP-diacylglycerol + myo-Inositol <=> CMP + 1-Phosphatidyl-D-myo-inositol (R01802, EC 2.7.8.11). Catalysed by CDP-diacylglycerol--inositol 3-phosphatidyltransferase: cdipt (106940456).
- 1-Phosphatidyl-D-myo-inositol <=> 1-Phosphatidyl-1D-myo-inositol 3-phosphate. ATP + 1-Phosphatidyl-D-myo-inositol <=> ADP + 1-Phosphatidyl-1D-myo-inositol 3-phosphate (R03362, EC 2.7.1.137, 2.7.1.154). Catalysed by phosphatidylinositol 3-kinase: pik3c3 (106944723); phosphatidylinositol-4-phosphate 3-kinase: pik3c2b (106936945), 106962227, pik3c2a (106964266).
- 1-Phosphatidyl-D-myo-inositol <=> 1-Phosphatidyl-1D-myo-inositol 3-phosphate. 1-Phosphatidyl-1D-myo-inositol 3-phosphate + H2O <=> 1-Phosphatidyl-D-myo-inositol + Orthophosphate (R03363, EC 3.1.3.64, 3.1.3.67). Catalysed by myotubularin: mtm1 (106947013); phosphatidylinositol-3,4,5-trisphosphate 3-phosphatase and dual-specificity protein phosphatase PTEN: 106947673, ptenb (106963907).
- 1-Phosphatidyl-D-myo-inositol <=> 1-Phosphatidyl-1D-myo-inositol 4-phosphate. 1-Phosphatidyl-1D-myo-inositol 4-phosphate + H2O <=> 1-Phosphatidyl-D-myo-inositol + Orthophosphate (R11680, EC 3.1.3.-). Catalysed by phosphatidylinositol 4-phosphatase: 106941407; phosphatidylinositol 4-phosphatase: inpp5f (106951791).
- 1-Phosphatidyl-1D-myo-inositol 4-phosphate <=> 1-Phosphatidyl-D-myo-inositol 4,5-bisphosphate. 1-Phosphatidyl-D-myo-inositol 4,5-bisphosphate + H2O <=> 1-Phosphatidyl-1D-myo-inositol 4-phosphate + Orthophosphate (R04404, EC 3.1.3.36). Catalysed by inositol polyphosphate 5-phosphatase INPP5B/F: ocrl (106945455), inpp5b (106948817); inositol polyphosphate 5-phosphatase INPP5E: inpp5e (106954294); synaptojanin: synj1 (106934791).
- 1-Phosphatidyl-1D-myo-inositol 4-phosphate <=> 1-Phosphatidyl-1D-myo-inositol 3,4-bisphosphate. ATP + 1-Phosphatidyl-1D-myo-inositol 4-phosphate <=> ADP + 1-Phosphatidyl-1D-myo-inositol 3,4-bisphosphate (R05795, EC 2.7.1.154). Catalysed by phosphatidylinositol-4-phosphate 3-kinase: pik3c2b, 106962227, pik3c2a.
- 1-Phosphatidyl-1D-myo-inositol 3,4-bisphosphate <=> 1-Phosphatidyl-1D-myo-inositol 3-phosphate. 1-Phosphatidyl-1D-myo-inositol 3,4-bisphosphate + H2O <=> 1-Phosphatidyl-1D-myo-inositol 3-phosphate + Orthophosphate (R07299, EC 3.1.3.66). Catalysed by inositol polyphosphate-4-phosphatase: inpp4aa, inpp4b, 106958016.
- (GlcN)1 (Ino(acyl)-P)1 (Man)4 (EtN)1 (P)1 <=> (GlcN)1 (Ino(acyl)-P)1 (Man)4 (EtN)2 (P)2. Phosphatidylethanolamine + G00140 <=> 1,2-Diacyl-sn-glycerol + G00141 (R05923, EC 2.7.-.-). Catalysed by GPI ethanolamine phosphate transferase 2/3 subunit F: pigf; GPI ethanolamine phosphate transferase 3 subunit O: pigo.
- (GlcN)1 (Ino(acyl)-P)1 (Man)4 (EtN)2 (P)2 <=> (GlcN)1 (Ino(acyl)-P)1 (Man)4 (EtN)3 (P)3. Phosphatidylethanolamine + G00141 <=> 1,2-Diacyl-sn-glycerol + G00151 (R05924, EC 2.7.-.-). Catalysed by GPI ethanolamine phosphate transferase 2/3 subunit F: pigf; ethanolamine phosphate transferase 2 subunit G: pigg.
- Menaquinone <=> Menaquinol. Menaquinone + H+ + NADH <=> Menaquinol + NAD+ (R02964, EC 1.6.5.2). Catalysed by NAD(P)H dehydrogenase (quinone): 106947249, 106947250, nqo1 (106949310).
- 2-Polyprenyl-6-methoxyphenol <=> 2-Polyprenyl-6-methoxy-1,4-benzoquinone. 2-Polyprenyl-6-methoxyphenol + Oxygen <=> 2-Polyprenyl-6-methoxy-1,4-benzoquinone + H2O (R08773, EC 1.14.13.-). Catalysed by 4-hydroxy-3-polyprenylbenzoate 5-hydroxylase / 2-methoxy-6-polyprenylphenol 4-hydroxylase: coq6.
- 2-Polyprenyl-6-methoxy-1,4-benzoquinone <=> 2-Polyprenyl-3-methyl-6-methoxy-1,4-benzoquinone. 2-Polyprenyl-6-methoxy-1,4-benzoquinone + S-Adenosyl-L-methionine <=> 2-Polyprenyl-3-methyl-6-methoxy-1,4-benzoquinone + S-Adenosyl-L-homocysteine (R08774). Catalysed by 2-methoxy-6-polyprenyl-1,4-benzoquinol methylase: coq5.
- 2-Polyprenyl-3-methyl-6-methoxy-1,4-benzoquinone <=> 2-Polyprenyl-3-methyl-5-hydroxy-6-methoxy-1,4-benzoquinone. 2-Polyprenyl-3-methyl-6-methoxy-1,4-benzoquinone + Reduced acceptor + Oxygen <=> 2-Polyprenyl-3-methyl-5-hydroxy-6-methoxy-1,4-benzoquinone + Acceptor + H2O (R08775, EC 1.14.13.-). Catalysed by 3-demethoxyubiquinol 3-hydroxylase: 106942734, coq7.
- UDP-glucose <=> D-Glucose 1-phosphate. UDP-glucose + H2O <=> UMP + D-Glucose 1-phosphate (R00287, EC 3.6.1.9). Catalysed by ectonucleotide pyrophosphatase/phosphodiesterase family member 1/3: enpp1, 106960148, 106962562.
- Sucrose <=> D-Glucose + D-Fructose. Sucrose + H2O <=> D-Fructose + D-Glucose (R00801, EC 3.2.1.20). Catalysed by maltase-glucoamylase: si; lysosomal alpha-glucosidase: gaa (106957163), gaa2 (106964766); neutral alpha-glucosidase C: ganc (106952039).
- D-Glucose 1-phosphate <=> alpha-D-Glucose 1,6-bisphosphate. 3-Phospho-D-glyceroyl phosphate + D-Glucose 1-phosphate <=> 3-Phospho-D-glycerate + alpha-D-Glucose 1,6-bisphosphate (R01660, EC 2.7.1.106). Catalysed by glucose-1,6-bisphosphate synthase: pgm2l1 (106951520).
- alpha,alpha-Trehalose <=> D-Glucose. alpha,alpha-Trehalose + H2O <=> 2 D-Glucose (R00010, EC 3.2.1.28). Catalysed by alpha,alpha-trehalase: treh (106946778).
- Cellobiose <=> D-Glucose. Cellobiose + H2O <=> 2 D-Glucose (R00306, EC 3.2.1.21). Catalysed by beta-glucosidase: gba3.
- Cellodextrin <=> Cellobiose. Cellodextrin + (n-2) H2O <=> (n-2) D-Glucose + Cellobiose (R02887, EC 3.2.1.21). Catalysed by beta-glucosidase: gba3.
- beta-D-Glucoside <=> D-Glucose. beta-D-Glucoside + H2O <=> D-Glucose + ROH (R03527, EC 3.2.1.21). Catalysed by beta-glucosidase: gba3.
- UDP-glucuronate <=> D-Glucuronate. UDP-glucuronate + H2O <=> UDP + D-Glucuronate (R08615, EC 2.4.1.17). Catalysed by glucuronosyltransferase: 106936028, 106937158, 106950510, 106951412, 106951413, 106952965, 106952985, 106956939, 106956941, ugt1a1, 106964908.
- D-Glucuronolactone <=> D-Glucarate. D-Glucuronolactone + NAD+ + 2 H2O <=> D-Glucarate + NADH + H+ (R02957, EC 1.2.1.3). Catalysed by aldehyde dehydrogenase (NAD+): 106935123, 106936651, aldh16a1; aldehyde dehydrogenase family 9 member A1: aldh9a1a.1, aldh9a1b; aldehyde dehydrogenase family 7 member A1: aldh7a1.
- L-Arabitol <=> L-Arabinose. L-Arabitol + NAD+ <=> L-Arabinose + NADH + H+ (R01758, EC 1.1.1.21). Catalysed by aldehyde reductase: 106955436.
- L-Arabitol <=> L-Arabinose. L-Arabitol + NADP+ <=> L-Arabinose + NADPH + H+ (R01759, EC 1.1.1.21). Catalysed by aldehyde reductase: 106955436.
- (GlcNAc)3 (Man)3 (Asn)1 <=> (GlcNAc)3 (LFuc)1 (Man)3 (Asn)1. GDP-L-fucose + G00014 <=> GDP + G10770 (R09319, EC 2.4.1.68). Catalysed by glycoprotein 6-alpha-L-fucosyltransferase: fut8, 106963015.
- (Gal)1 (GlcNAc)3 (LFuc)1 (Man)3 (Asn)1 <=> (Gal)1 (GlcNAc)2 (LFuc)1 (Man)3 (Asn)1. G13057 + H2O <=> N-Acetyl-D-glucosamine + G13058 (R09323, EC 3.2.1.52). Catalysed by hexosaminidase: hexd (106935297).
- Indole-3-acetaldehyde <=> Indole-3-acetate. Indole-3-acetaldehyde + NAD+ + H2O <=> Indole-3-acetate + NADH + H+ (R02678, EC 1.2.1.3). Catalysed by aldehyde dehydrogenase (NAD+): 106935123, 106936651, aldh16a1; aldehyde dehydrogenase family 9 member A1: aldh9a1a.1, aldh9a1b; aldehyde dehydrogenase family 7 member A1: aldh7a1.
- L-Tryptophan <=> Indolepyruvate. L-Tryptophan + H2O + Oxygen <=> Indolepyruvate + Ammonia + Hydrogen peroxide (R00677, EC 1.4.3.2). Catalysed by L-amino-acid oxidase: il4i1, 106947289, 106947294, 106947295.
- 3,4-Dihydroxyphenylacetaldehyde <=> 3,4-Dihydroxyphenylacetate. 3,4-Dihydroxyphenylacetaldehyde + NAD+ + H2O <=> 3,4-Dihydroxyphenylacetate + NADH + H+ (R03300, EC 1.2.1.5). Catalysed by aldehyde dehydrogenase (NAD(P)+): aldh3b1, aldh3b4.
- 3,4-Dihydroxyphenylacetaldehyde <=> 3,4-Dihydroxyphenylacetate. 3,4-Dihydroxyphenylacetaldehyde + NADP+ + H2O <=> 3,4-Dihydroxyphenylacetate + NADPH + H+ (R03302, EC 1.2.1.5). Catalysed by aldehyde dehydrogenase (NAD(P)+): aldh3b1, aldh3b4.
- L-Formylkynurenine <=> Formylanthranilate. L-Formylkynurenine + H2O <=> Formylanthranilate + L-Alanine (R03936, EC 3.7.1.3). Catalysed by kynureninase: kynu.
- Formylanthranilate <=> Anthranilate. Formylanthranilate + H2O <=> Formate + Anthranilate (R00988, EC 3.5.1.9). Catalysed by arylformamidase: afmid.
- Anthranilate <=> L-Kynurenine. L-Kynurenine + H2O <=> Anthranilate + L-Alanine (R00987, EC 3.7.1.3). Catalysed by kynureninase: kynu.
- L-Kynurenine <=> 4-(2-Aminophenyl)-2,4-dioxobutanoate. L-Kynurenine + 2-Oxoglutarate <=> 4-(2-Aminophenyl)-2,4-dioxobutanoate + L-Glutamate (R01956, EC 2.6.1.7). Catalysed by kynurenine---oxoglutarate transaminase / cysteine-S-conjugate beta-lyase / glutamine---phenylpyruvate transaminase: ccbl2, kyat1; kynurenine/2-aminoadipate aminotransferase: aadat.
- 3-Hydroxyanthranilate <=> Cinnavalininate. 2 3-Hydroxyanthranilate + 4 Oxygen <=> Cinnavalininate + 2 Superoxide + 2 Hydrogen peroxide + 2 H+ (R02670, EC 1.11.1.6). Catalysed by catalase: cat.
- Nicotinate D-ribonucleotide <=> Nicotinate. Nicotinate D-ribonucleotide + Diphosphate + ADP + Orthophosphate <=> Nicotinate + 5-Phospho-alpha-D-ribose 1-diphosphate + ATP + H2O + H+ (R01724, EC 6.3.4.21). Catalysed by nicotinate phosphoribosyltransferase: naprt (106937585).
- 1-Methylnicotinamide <=> N1-Methyl-4-pyridone-5-carboxamide. 1-Methylnicotinamide + Oxygen + H2O <=> N1-Methyl-4-pyridone-5-carboxamide + Hydrogen peroxide + H+ (R04085, EC 1.2.3.1). Catalysed by aldehyde oxidase: aox6.
- 1-Methylnicotinamide <=> N1-Methyl-2-pyridone-5-carboxamide. 1-Methylnicotinamide + Oxygen + H2O <=> N1-Methyl-2-pyridone-5-carboxamide + Hydrogen peroxide + H+ (R08408, EC 1.2.3.1). Catalysed by aldehyde oxidase: aox6.
- Nicotinate D-ribonucleotide <=> Deamino-NAD+. Deamino-NAD+ + H2O <=> AMP + Nicotinate D-ribonucleotide (R03004, EC 3.6.1.22, 3.6.1.9). Catalysed by ectonucleotide pyrophosphatase/phosphodiesterase family member 1/3: enpp1, 106960148, 106962562; NAD+ diphosphatase: nudt13 (106939551), nudt12 (106962443).
- Nicotinate D-ribonucleotide <=> Nicotinate D-ribonucleoside. Nicotinate D-ribonucleotide + H2O <=> Nicotinate D-ribonucleoside + Orthophosphate (R03346, EC 3.1.3.5). Catalysed by 5'-nucleotidase: nt5c2a, 106939048, nt5c1aa, nt5c2b, 106952280, nt5m, nt5c2l1, 106962956; 5'-nucleotidase: nt5e.
- Nicotinate D-ribonucleoside <=> Nicotinate. Nicotinate D-ribonucleoside + Orthophosphate <=> Nicotinate + alpha-D-Ribose 1-phosphate + H+ (R02295, EC 2.4.2.1). Catalysed by purine-nucleoside phosphorylase: pnp5a, pnp6, 106940007, 106940223, pnp4a, 106961183.
- Nicotinate D-ribonucleotide <=> Nicotinate D-ribonucleoside. Nicotinate D-ribonucleotide + ADP <=> Nicotinate D-ribonucleoside + ATP (R03347, EC 2.7.1.173). Catalysed by nicotinamide/nicotinate riboside kinase: mibp2 (106934388), 106936336, mibp (106938523), 106944948.
- NAD+ <=> Nicotinamide. NAD+ + H2O <=> Nicotinamide + ADP-ribose (R00102, EC 3.2.2.6). Catalysed by ADP-ribosyl cyclase 1: 106951163, 106951164, 106951165; NAD(+) hydrolase SARM1: sarm1 (106948061).
- NAD+ <=> NADP+. ATP + NAD+ <=> ADP + NADP+ (R00104, EC 2.7.1.23). Catalysed by NAD+ kinase: nadkb (106947163), nadka (106952641), nadk2 (106956183).
- NAD+ <=> Nicotinamide. NAD+ + Histone N6-acetyl-L-lysine + H2O <=> Nicotinamide + Histone-L-lysine + O-Acetyl-ADP-ribose + H+ (R10633, EC 2.3.1.286). Catalysed by NAD-dependent protein deacetylase sirtuin 1: sirt1 (106951797); NAD-dependent protein deacetylase sirtuin 2: sirt2 (106935462); NAD-dependent protein deacetylase sirtuin 3: sirt3 (106949361), 106950932; NAD-dependent protein deacetylase/lipoamidase sirtuin 4: sirt4 (106953568); NAD-dependent protein deacetylase sirtuin 5: sirt5 (106939256), 106948620; NAD-dependent protein deacetylase sirtuin 6: sirt6 (106951436); NAD-dependent protein deacetylase sirtuin 7: sirt7 (106951276).
- NAD+ <=> Nicotinamide. NAD+ + Protein N6-acetyl-L-lysine + H2O <=> Nicotinamide + Protein lysine + O-Acetyl-ADP-ribose + H+ (R10634, EC 2.3.1.286). Catalysed by NAD-dependent protein deacetylase sirtuin 1: sirt1; NAD-dependent protein deacetylase sirtuin 2: sirt2; NAD-dependent protein deacetylase sirtuin 3: sirt3, 106950932; NAD-dependent protein deacetylase/lipoamidase sirtuin 4: sirt4; NAD-dependent protein deacetylase sirtuin 5: sirt5, 106948620; NAD-dependent protein deacetylase sirtuin 6: sirt6; NAD-dependent protein deacetylase sirtuin 7: sirt7.
- NAD+ <=> NADP+. NADPH + NAD+ + H+ <=> NADP+ + NADH + H+ (R13176, EC 7.1.1.1). Catalysed by proton-translocating NAD(P)+ transhydrogenase: 106934392, 106935447, nnt (106946434).
- dGDP <=> dGTP. dGTP + Pyruvate <=> dGDP + Phosphoenolpyruvate (R01858, EC 2.7.1.40). Catalysed by pyruvate kinase: pkma, pkmb, pklr.
- dGDP <=> dGMP. ATP + dGMP <=> ADP + dGDP (R02090, EC 2.7.4.8). Catalysed by guanylate kinase: guk1b, guk1a.
- dCDP <=> dCMP. ATP + dCMP <=> ADP + dCDP (R01665, EC 2.7.4.14). Catalysed by UMP-CMP kinase: cmpk1; UMP-CMP kinase 2, mitochondrial: cmpk2.
- dCDP <=> dCMP. dCDP + H2O <=> dCMP + Orthophosphate (R01667, EC 3.6.1.12). Catalysed by dCTP diphosphatase: dctpp1.
- Links Enzyme N6-(lipoyl)lysine + 4-Methyl-2-oxopentanoate and [Dihydrolipoyllysine-residue (2-methylpropanoyl)transferase] S-(3-methylbutanoyl)dihydrolipoyllysine. 4-Methyl-2-oxopentanoate + Enzyme N6-(lipoyl)lysine <=> [Dihydrolipoyllysine-residue (2-methylpropanoyl)transferase] S-(3-methylbutanoyl)dihydrolipoyllysine + CO2 (R01702, EC 1.2.4.4). Catalysed by 2-oxoisovalerate dehydrogenase E1 component subunit alpha: bckdha; 2-oxoisovalerate dehydrogenase E1 component subunit beta: bckdhb.
- L-Arginine <=> N(omega)-Hydroxyarginine. L-Arginine + Oxygen + NADPH + H+ <=> N(omega)-Hydroxyarginine + NADP+ + H2O (R00558, EC 1.14.13.39). Catalysed by nitric-oxide synthase, brain: nos1 (106945253).
- N(omega)-Hydroxyarginine <=> Nitric oxide. NADPH + 2 N(omega)-Hydroxyarginine + 2 Oxygen + H+ <=> NADP+ + 2 Nitric oxide + 2 L-Citrulline + 2 H2O (R00111, EC 1.14.13.39). Catalysed by nitric-oxide synthase, brain: nos1.
- 4-Guanidinobutanoate <=> 4-Aminobutanoate. L-Arginine + 4-Aminobutanoate <=> L-Ornithine + 4-Guanidinobutanoate (R01989, EC 2.1.4.1). Catalysed by glycine amidinotransferase: gatm.
- 4-Aminobutanoate <=> Homocarnosine. Homocarnosine + H2O <=> 4-Aminobutanoate + L-Histidine (R01992, EC 3.4.13.18). Catalysed by cytosolic nonspecific dipeptidase: 106958621, 106958632.
- 4-Guanidinobutanoate <=> 4-Aminobutanoate. 4-Guanidinobutanoate + H2O <=> 4-Aminobutanoate + Urea (R01990, EC 3.5.3.7). Catalysed by taurocyamine/4-guanidinobutanoate/3-guanidinopropanoate hydrolase: agmat (106950829).
- D-Arginine <=> 5-Guanidino-2-oxopentanoate. D-Arginine + H2O + Oxygen <=> 5-Guanidino-2-oxopentanoate + Ammonia + Hydrogen peroxide (R02923, EC 1.4.3.3). Catalysed by D-amino-acid oxidase: dao.
- L-Citrulline <=> L-Arginine. 2 L-Arginine + 4 Oxygen + 3 NADPH + 3 H+ <=> 2 Nitric oxide + 2 L-Citrulline + 3 NADP+ + 4 H2O (R00557, EC 1.14.13.39). Catalysed by nitric-oxide synthase, brain: nos1.
- Pyridoxal phosphate <=> Pyridoxamine phosphate. Pyridoxamine phosphate + H2O + Oxygen <=> Pyridoxal phosphate + Ammonia + Hydrogen peroxide (R00277, EC 1.4.3.5). Catalysed by pyridoxamine 5'-phosphate oxidase: pnpo.
- Pyridoxamine phosphate <=> Pyridoxamine. ATP + Pyridoxamine <=> ADP + Pyridoxamine phosphate (R02493, EC 2.7.1.35). Catalysed by pyridoxine kinase: 106939855, pdxkb.
- Pyridoxamine phosphate <=> Pyridoxamine. Pyridoxamine + Orthophosphate <=> Pyridoxamine phosphate + H2O (R02494, EC 3.1.3.74). Catalysed by pyridoxal phosphatase: pdxp; pyridoxal phosphate phosphatase PHOSPHO2: phospho2.
- D-Gluconic acid <=> D-Glucono-1,5-lactone. D-Glucono-1,5-lactone + H2O <=> D-Gluconic acid (R01519, EC 3.1.1.17). Catalysed by gluconolactonase: rgn.
- D-Gluconic acid <=> 6-Phospho-D-gluconate. ATP + D-Gluconic acid <=> ADP + 6-Phospho-D-gluconate (R01737, EC 2.7.1.12). Catalysed by gluconokinase: idnk (106960739).
- Tryptamine <=> Indole-3-acetaldehyde. Tryptamine + H2O + Oxygen <=> Indole-3-acetaldehyde + Ammonia + Hydrogen peroxide (R02173, EC 1.4.3.22, 1.4.3.4). Catalysed by monoamine oxidase: maoa, 106947407; diamine oxidase: aoc1 (106938000).
- Pregnenolone <=> 3beta-Hydroxypregn-5-en-20-one sulfate. Pregnenolone + Sulfate <=> 3beta-Hydroxypregn-5-en-20-one sulfate + H2O (R08942, EC 3.1.6.2). Catalysed by steryl-sulfatase: sts.
- Pregnenolone <=> 3beta-Hydroxypregn-5-en-20-one sulfate. Pregnenolone + 3'-Phosphoadenylyl sulfate <=> 3beta-Hydroxypregn-5-en-20-one sulfate + Adenosine 3',5'-bisphosphate (R08978, EC 2.8.2.2). Catalysed by alcohol sulfotransferase: 106941170, 106964850.
- 17alpha-Hydroxyprogesterone <=> Androstenedione. 17alpha-Hydroxyprogesterone + [Reduced NADPH---hemoprotein reductase] + Oxygen <=> Androstenedione + Acetate + [Oxidized NADPH---hemoprotein reductase] + H2O (R08518, EC 1.14.14.32). Catalysed by steroid 17alpha-monooxygenase / 17alpha-hydroxyprogesterone deacetylase: cyp17a1, cyp17a2.
- Androstenedione <=> 11beta-Hydroxyandrost-4-ene-3,17-dione. 2 Reduced adrenal ferredoxin + Androstenedione + Oxygen + 2 H+ <=> 11beta-Hydroxyandrost-4-ene-3,17-dione + 2 Oxidized adrenal ferredoxin + H2O (R02725, EC 1.14.15.4). Catalysed by steroid 11beta-monooxygenase: cyp11c1.
- 11beta-Hydroxyandrost-4-ene-3,17-dione <=> Adrenosterone. 11beta-Hydroxyandrost-4-ene-3,17-dione + NADP+ <=> Adrenosterone + NADPH + H+ (R04758, EC 1.1.1.146). Catalysed by corticosteroid 11-beta-dehydrogenase isozyme 1: 106934967, hsd11b1la, 106944392.
- Androstenedione <=> 5alpha-Androstane-3,17-dione. 5alpha-Androstane-3,17-dione + NADP+ <=> Androstenedione + NADPH + H+ (R10242, EC 1.3.1.22). Catalysed by 3-oxo-5-alpha-steroid 4-dehydrogenase 1: srd5a1; 3-oxo-5-alpha-steroid 4-dehydrogenase 2: 106942402, srd5a2b; 3-oxo-5-alpha-steroid 4-dehydrogenase 3 / polyprenol reductase: srd5a3.
- 5alpha-Androstane-3,17-dione <=> Dihydrotestosterone. 5alpha-Androstane-3,17-dione + NADPH + H+ <=> Dihydrotestosterone + NADP+ (R13220, EC 1.1.1.64). Catalysed by testosterone 17beta-dehydrogenase (NADP+): hsd17b3.
- Androsterone <=> 5alpha-Androstane-3,17-dione. Androsterone + NAD+ <=> 5alpha-Androstane-3,17-dione + NADH + H+ (R02476, EC 1.1.1.-). Catalysed by 11-cis-retinol dehydrogenase / 3alpha-hydroxysteroid dehydrogenase: rdh5.
- Androsterone <=> Androsterone glucuronide. Androsterone + UDP-glucuronate <=> Androsterone glucuronide + UDP (R02478, EC 2.4.1.17). Catalysed by glucuronosyltransferase: 106936028, 106937158, 106950510, 106951412, 106951413, 106952965, 106952985, 106956939, 106956941, ugt1a1, 106964908.
- Progesterone <=> 5beta-Pregnane-3,20-dione. 5beta-Pregnane-3,20-dione + Acceptor <=> Progesterone + Reduced acceptor (R02215, EC 1.3.99.6). Catalysed by 3-oxo-5-beta-steroid 4-dehydrogenase: 106953618, 106960935.
- Progesterone <=> 11beta-Hydroxyprogesterone. Progesterone + 2 Reduced ferredoxin + Oxygen + 2 H+ <=> 11beta-Hydroxyprogesterone + 2 Oxidized ferredoxin + H2O (R02218, EC 1.14.15.4). Catalysed by steroid 11beta-monooxygenase: cyp11c1.
- 11beta-Hydroxyprogesterone <=> Corticosterone. 11beta-Hydroxyprogesterone + [Reduced NADPH---hemoprotein reductase] + Oxygen <=> Corticosterone + [Oxidized NADPH---hemoprotein reductase] + H2O (R03849, EC 1.14.14.16). Catalysed by steroid 21-monooxygenase: 106942625, 106942766.
- Progesterone <=> 5beta-Pregnane-3,20-dione. Progesterone + NADPH + H+ <=> 5beta-Pregnane-3,20-dione + NADP+ (R02219, EC 1.3.1.3). Catalysed by 3-oxo-5-beta-steroid 4-dehydrogenase: 106953618, 106960935.
- Dehydroepiandrosterone <=> Dehydroepiandrosterone sulfate. Dehydroepiandrosterone sulfate + H2O <=> Dehydroepiandrosterone + Sulfate (R03404, EC 3.1.6.2). Catalysed by steryl-sulfatase: sts.
- Dehydroepiandrosterone <=> Dehydroepiandrosterone sulfate. 3'-Phosphoadenylyl sulfate + Dehydroepiandrosterone <=> Adenosine 3',5'-bisphosphate + Dehydroepiandrosterone sulfate (R03405, EC 2.8.2.2). Catalysed by alcohol sulfotransferase: 106941170, 106964850.
- Estrone <=> Estradiol-17beta. Estradiol-17beta + NAD+ <=> Estrone + NADH + H+ (R02352, EC 1.1.1.62). Catalysed by 17beta-estradiol 17-dehydrogenase: hsd17b1 (106952621); 17beta-estradiol 17-dehydrogenase / very-long-chain 3-oxoacyl-CoA reductase: hsd20b2 (106938924), hsd17b12b (106951467), hsd17b12a (106964816); 17beta-estradiol 17-dehydrogenase / 3alpha(17beta)-hydroxysteroid dehydrogenase (NAD+) / 3-oxoacyl-[acyl-carrier protein] reductase alpha subunit: hsd17b8; 17beta-estradiol 17-dehydrogenase / 3beta-hydroxysteroid 3-dehydrogenase: 106946498, hsd17b7.
- Estradiol-17beta <=> 19-Oxotestosterone. 19-Oxotestosterone + Oxygen + [Reduced NADPH---hemoprotein reductase] <=> Estradiol-17beta + Formate + [Oxidized NADPH---hemoprotein reductase] + H2O (R03087, EC 1.14.14.14). Catalysed by aromatase: cyp19a1b, cyp19a1a.
- 19-Oxotestosterone <=> 19-Hydroxytestosterone. 19-Hydroxytestosterone + [Reduced NADPH---hemoprotein reductase] + Oxygen <=> 19-Oxotestosterone + [Oxidized NADPH---hemoprotein reductase] + 2 H2O (R04761, EC 1.14.14.14). Catalysed by aromatase: cyp19a1b, cyp19a1a.
- 19-Hydroxytestosterone <=> Testosterone. Testosterone + [Reduced NADPH---hemoprotein reductase] + Oxygen <=> 19-Hydroxytestosterone + [Oxidized NADPH---hemoprotein reductase] + H2O (R02501, EC 1.14.14.14). Catalysed by aromatase: cyp19a1b, cyp19a1a.
- Testosterone <=> Androstenediol. Testosterone + H+ + NADH <=> Androstenediol + NAD+ (R02499, EC 1.1.1.145, 5.3.3.1). Catalysed by 3beta-hydroxy-Delta5-steroid dehydrogenase / steroid Delta-isomerase: hsd3b1.
- Estriol <=> 16alpha-Hydroxyestrone. Estriol + NAD+ <=> 16alpha-Hydroxyestrone + NADH + H+ (R04681, EC 1.1.1.62). Catalysed by 17beta-estradiol 17-dehydrogenase: hsd17b1; 17beta-estradiol 17-dehydrogenase / very-long-chain 3-oxoacyl-CoA reductase: hsd20b2, hsd17b12b, hsd17b12a; 17beta-estradiol 17-dehydrogenase / 3alpha(17beta)-hydroxysteroid dehydrogenase (NAD+) / 3-oxoacyl-[acyl-carrier protein] reductase alpha subunit: hsd17b8; 17beta-estradiol 17-dehydrogenase / 3beta-hydroxysteroid 3-dehydrogenase: 106946498, hsd17b7.
- Estriol <=> 16alpha-Hydroxyestrone. Estriol + NADP+ <=> 16alpha-Hydroxyestrone + NADPH + H+ (R04682, EC 1.1.1.62). Catalysed by 17beta-estradiol 17-dehydrogenase: hsd17b1; 17beta-estradiol 17-dehydrogenase / very-long-chain 3-oxoacyl-CoA reductase: hsd20b2, hsd17b12b, hsd17b12a; 17beta-estradiol 17-dehydrogenase / 3alpha(17beta)-hydroxysteroid dehydrogenase (NAD+) / 3-oxoacyl-[acyl-carrier protein] reductase alpha subunit: hsd17b8; 17beta-estradiol 17-dehydrogenase / 3beta-hydroxysteroid 3-dehydrogenase: 106946498, hsd17b7.
- Estrone <=> Estradiol-17beta. Estradiol-17beta + NADP+ <=> Estrone + NADPH + H+ (R02353, EC 1.1.1.62). Catalysed by 17beta-estradiol 17-dehydrogenase: hsd17b1; 17beta-estradiol 17-dehydrogenase / very-long-chain 3-oxoacyl-CoA reductase: hsd20b2, hsd17b12b, hsd17b12a; 17beta-estradiol 17-dehydrogenase / 3alpha(17beta)-hydroxysteroid dehydrogenase (NAD+) / 3-oxoacyl-[acyl-carrier protein] reductase alpha subunit: hsd17b8; 17beta-estradiol 17-dehydrogenase / 3beta-hydroxysteroid 3-dehydrogenase: 106946498, hsd17b7.
- Estrone <=> 16alpha-Hydroxyestrone. Estrone + H+ + Oxygen + NADPH <=> 16alpha-Hydroxyestrone + NADP+ + H2O (R02356, EC 1.14.14.1). Catalysed by cytochrome P450 family 3 subfamily A: 106940464, 106941173, 106943212, cyp3a65.
- Thymine <=> Thymidine. Thymidine + Orthophosphate <=> Thymine + 2-Deoxy-D-ribose 1-phosphate (R01570, EC 2.4.2.4). Catalysed by thymidine phosphorylase: tymp (106961763).
- Thymidine <=> dTMP. ATP + Thymidine <=> ADP + dTMP (R01567, EC 2.7.1.21). Catalysed by thymidine kinase: tk1 (106951261), tk2 (106959551).
- dTMP <=> dTDP. dTDP + H2O <=> dTMP + Orthophosphate (R02092, EC 3.6.1.5). Catalysed by apyrase: entpd1, entpd3.
- dTDP <=> dTTP. dTTP + H2O <=> dTDP + Orthophosphate (R02095, EC 3.6.1.5). Catalysed by apyrase: entpd1, entpd3.
- dTTP <=> dTMP. dTTP + H2O <=> dTMP + Diphosphate (R11323, EC 3.6.1.9, 3.6.1.-). Catalysed by ectonucleotide pyrophosphatase/phosphodiesterase family member 1/3: enpp1, 106960148, 106962562; putative bifunctional nucleoside triphosphate pyrophosphatase / methyltransferase: asmtl.
- Thymidine <=> dTMP. dTMP + H2O <=> Thymidine + Orthophosphate (R01569, EC 3.1.3.5, 3.1.3.89). Catalysed by 5'-nucleotidase: nt5c2a, 106939048, nt5c1aa, nt5c2b, 106952280, nt5m, nt5c2l1, 106962956; 5'-deoxynucleotidase: hddc2; 5'-nucleotidase: nt5e.
- iGb4-Cer + UDP-N-acetyl-D-galactosamine <=> (Gal)2 (GalNAc)2 (Glc)1 (Cer)1. UDP-N-acetyl-D-galactosamine + iGb4-Cer <=> UDP + G02977 (R11322, EC 2.4.1.88). Catalysed by globoside alpha-N-acetylgalactosaminyltransferase: 106949161, 106951144.
- Thomsen-Friedenreich antigen <=> Sialyl T antigen. CMP-N-acetylneuraminate + Thomsen-Friedenreich antigen <=> CMP + Sialyl T antigen (R05913, EC 2.4.3.4). Catalysed by beta-galactoside alpha-2,3-sialyltransferase (sialyltransferase 4A): 106941301, 106960745; beta-galactoside alpha-2,3-sialyltransferase (sialyltransferase 4B): st3gal2 (106946284).
